Model Exported from COBRA Toolbox (emilpaulitz/PCM): MetaCyc:pentose phosphate pathway (oxidative branch) I
Organism: an organism or community that the file does not name
4 reactions and 6 genes.

- NADP+ + D-Glucose 6-phosphate => NADPH + 3 H+, proton + Glucono-delta-lactone-6-phosphate in the chloroplast. D-glucose-6-phosphate:NADP+ 1-oxidoreductase (EC 1.1.1.49), encoded by LOC101253589 or lcl_NC_015442.3_prot_XP_004239245.1_1154 or lcl_NC_015444.3_prot_XP_004243567.1_1370.
- H2O, water + Glucono-delta-lactone-6-phosphate => H+, proton + 6-Phospho-D-gluconate in the chloroplast. 6-Phosphogluconolactonase (EC 3.1.1.31), encoded by LOC101244165 or LOC101262229.
- NAD+ + 6-Phospho-D-gluconate <=> NADH + CO2, carbon dioxide + Ribulose 5-phosphate in the chloroplast. 6PG dehydrogenase (EC 1.1.1.44), encoded by lcl_NC_015449.3_prot_XP_004252580.1_1715.
- NADP+ + 6-Phospho-D-gluconate <=> NADPH + CO2, carbon dioxide + Ribulose 5-phosphate in the chloroplast. 6PG dehydrogenase (EC 1.1.1.44), encoded by lcl_NC_015449.3_prot_XP_004252580.1_1715.

Genes: LOC101253589, lcl_NC_015442.3_prot_XP_004239245.1_1154, lcl_NC_015444.3_prot_XP_004243567.1_1370, lcl_NC_015449.3_prot_XP_004252580.1_1715, LOC101244165, LOC101262229